Path2Models BMID000000140745: Xylene degradation
Organism: Vibrio cholerae serotype O1 (strain MJ-1236)
1 reaction and 1 gene.
The model assigns no subsystems; reactions are grouped by the KEGG pathway of their KEGG reaction, so a group may be only a fragment of its pathway. Arrows are two-way because the pipeline did not curate directions.

- H(+) + NADH(2-) + acetyl-CoA(4-) <=> CoA + acetaldehyde + NAD(+) in the intracellular. acetaldehyde:NAD+ oxidoreductase (CoA-acetylating) (EC 1.2.1.10), encoded by VCD_002334.